Carbon fixation pathways in prokaryotes - Acinetobacter sp. 2019-01-05
KEGG pathway aczq00720
Organism: Acinetobacter sp. 2019-01-05 (Prokaryotes > Bacteria > other Gammaproteobacteria > Acinetobacter)
The steps and any description are KEGG's general ones. This genome's genes are matched to them by orthology.
Only part of this genome's gene assignments is listed here.
Class: Metabolism > Energy metabolism

Reactions
* Acetyl-CoA => Malonyl-CoA. ATP + Acetyl-CoA + HCO3- <=> ADP + Orthophosphate + Malonyl-CoA (R00742, EC 6.4.1.2). Catalysed by acetyl-CoA carboxylase, biotin carboxylase subunit: accC (SC192_11160); acetyl-CoA carboxylase carboxyl transferase subunit beta: accD (SC192_03035); acetyl-CoA carboxylase biotin carboxyl carrier protein: accB (SC192_11155).
* Succinate <=> Fumarate. Quinone + Succinate <=> Hydroquinone + Fumarate (R02164, EC 1.3.5.1). Catalysed by succinate dehydrogenase flavoprotein subunit: sdhA (SC192_03850); succinate dehydrogenase membrane anchor subunit: sdhD (SC192_03845).
* Fumarate <=> (S)-Malate. (S)-Malate <=> Fumarate + H2O (R01082, EC 4.2.1.2). Catalysed by fumarate hydratase, class II: fumC (SC192_11035).
* Phosphoenolpyruvate => Oxaloacetate. Orthophosphate + Oxaloacetate <=> H2O + Phosphoenolpyruvate + CO2 (R00345, EC 4.1.1.31). Catalysed by phosphoenolpyruvate carboxylase: ppc (SC192_00160).
* Succinate => Succinyl-CoA. ATP + Succinate + CoA <=> ADP + Orthophosphate + Succinyl-CoA (R00405, EC 6.2.1.5). Catalysed by succinyl-CoA synthetase alpha subunit: sucD (SC192_03890); succinyl-CoA synthetase beta subunit: sucC (SC192_03885).
* 10-Formyltetrahydrofolate => 5,10-Methenyltetrahydrofolate. 5,10-Methenyltetrahydrofolate + H2O <=> 10-Formyltetrahydrofolate + H+ (R01655, EC 3.5.4.9). Catalysed by methylenetetrahydrofolate dehydrogenase (NADP+) / methenyltetrahydrofolate cyclohydrolase: folD (SC192_04035).
* 5,10-Methenyltetrahydrofolate => 5,10-Methylenetetrahydrofolate. 5,10-Methylenetetrahydrofolate + NADP+ <=> 5,10-Methenyltetrahydrofolate + NADPH (R01220, EC 1.5.1.5). Catalysed by methylenetetrahydrofolate dehydrogenase (NADP+) / methenyltetrahydrofolate cyclohydrolase: folD.
* Acetyl-CoA <=> Acetyl phosphate. Acetyl-CoA + Orthophosphate <=> CoA + Acetyl phosphate (R00230, EC 2.3.1.8). Catalysed by phosphate acetyltransferase: pta (SC192_15960).

Modules complete in this genome
* Phosphate acetyltransferase-acetate kinase pathway, acetyl-CoA => acetate (M00579)
